Transport in an organism or community that the file does not name (part 1 of 2)
Subsystem of SRR9220271.asm1 (Gibbons-Lab/2021_microbiome_course_data), a genome-scale metabolic model of an organism or community that the file does not name. It holds 193 reactions and 175 genes.
The model file names no subsystems; reactions are grouped by the subsystem or pathway that their identifiers have in BiGG, VMH, KEGG or MetaCyc, so a group may be only a fragment of its pathway.

reaction | equation | compartment | EC | gene rule | PMID
2 hydroxy 3 methylbutanoate transport | 2 hydroxy 3 methyl butanoate [cytosol] + H+ [cytosol] => 2 hydroxy 3 methyl butanoate [extracellular space] + H+ [extracellular space] | several | - | - | -
2 hydroxy 3 methylpentanoate transport | 2 hydroxy 3 methyl pentanoate [cytosol] + H+ [cytosol] => 2 hydroxy 3 methyl pentanoate [extracellular space] + H+ [extracellular space] | several | - | - | -
2  hydroxymethyl phenol transport inout via proton symport | 2 Hydroxymethyl phenol [extracellular space] + H+ [extracellular space] <=> 2 Hydroxymethyl phenol [cytosol] + H+ [cytosol] | several | - | - | -
2 Phosphoglycolate transport inout via proton symport | 2-Phosphoglycolate [extracellular space] + H+ [extracellular space] <=> 2-Phosphoglycolate [cytosol] + H+ [cytosol] | several | - | - | -
3  AMP transport inout via proton symport | 3 AMP [extracellular space] + H+ [extracellular space] => 3 AMP [cytosol] + H+ [cytosol] | several | - | - | -
3  CMP transport in via proton symport | 3 CMP [extracellular space] + H+ [extracellular space] => 3 CMP [cytosol] + H+ [cytosol] | several | - | - | -
3 methylbutanoic acid transport H symport | 3 methylbutanoic acid [cytosol] + H+ [cytosol] <=> 3 methylbutanoic acid [extracellular space] + H+ [extracellular space] | several | - | - | -
3  UMP transport in via proton symport | 3 UMP [extracellular space] + H+ [extracellular space] => 3 UMP [cytosol] + H+ [cytosol] | several | - | - | -
Trans-4-Hydroxy-L-proline transport (transport mechanism unknown - evidence from biolog data) | Trans 4 Hydroxy L proline [extracellular space] <=> Trans 4 Hydroxy L proline [cytosol] | several | - | - | -
5-Dehydro-D-gluconate transport (transport mechanism unknown - evidence from biolog data) | 5-Dehydro-D-gluconate [extracellular space] <=> 5-Dehydro-D-gluconate [cytosol] | several | - | - | -
5 Methylthio D ribose transport inout via proton symport | 5-Methylthio-D-ribose [extracellular space] + H+ [extracellular space] => 5-Methylthio-D-ribose [cytosol] + H+ [cytosol] | several | - | - | -
L arabinitol transport via passive diffusion | L Arabinitol [extracellular space] <=> L Arabinitol [cytosol] | several | - | - | -
N-Acetyl-D-glucosamine transport via PEP:Pyr PTS | N-Acetyl-D-glucosamine [extracellular space] + Phosphoenolpyruvate [cytosol] => N-Acetyl-D-glucosamine 6-phosphate [cytosol] + Pyruvate [cytosol] | several | - | k141_49_63 or (k141_27_145 and k141_27_146) or (k141_27_145 and k141_27_146 and k141_52_86) | -
Galactose transport via PTS | D-Galactose [extracellular space] + Phosphoenolpyruvate [cytosol] <=> D-Galactose 6-phosphate [cytosol] + Pyruvate [cytosol] | several | - | k141_24_46 and k141_24_47 and k141_27_145 and k141_27_146 | -
Lactose transport via PEP:Pyr PTS | Lactose [extracellular space] + Phosphoenolpyruvate [cytosol] <=> Lactose-6-phosphate [cytosol] + Pyruvate [cytosol] | several | - | k141_24_46 and k141_24_47 | -
Adenosine transport in via proton symport | Adenosine [extracellular space] + H+ [extracellular space] => Adenosine [cytosol] + H+ [cytosol] | several | - | k141_14_148 | -
Dipeptide transport via ABC system ala-gln | Ala-Gln [extracellular space] + ATP [cytosol] + H2O [cytosol] => ADP [cytosol] + Ala-Gln [cytosol] + H+ [cytosol] + Phosphate [cytosol] | several | - | k141_15_4 | -
Dipeptide transport via ABC system ala-gly | L-alanylglycine [extracellular space] + ATP [cytosol] + H2O [cytosol] => ADP [cytosol] + L-alanylglycine [cytosol] + H+ [cytosol] + Phosphate [cytosol] | several | - | k141_15_4 | -
Dipeptide transport via ABC system ala-his | Ala-His [extracellular space] + ATP [cytosol] + H2O [cytosol] => ADP [cytosol] + Ala-His [cytosol] + H+ [cytosol] + Phosphate [cytosol] | several | - | k141_15_4 | -
Dipeptide transport via ABC system ala-leu | Ala-Leu [extracellular space] + ATP [cytosol] + H2O [cytosol] => ADP [cytosol] + Ala-Leu [cytosol] + H+ [cytosol] + Phosphate [cytosol] | several | - | k141_15_4 | -
Dipeptide transport via ABC system ala-thr | Ala-L-Thr-L [extracellular space] + ATP [cytosol] + H2O [cytosol] => ADP [cytosol] + Ala-L-Thr-L [cytosol] + H+ [cytosol] + Phosphate [cytosol] | several | - | k141_15_4 | -
L-alanine transport via ABC system | L-Alanine [extracellular space] + ATP [cytosol] + H2O [cytosol] => ADP [cytosol] + L-Alanine [cytosol] + H+ [cytosol] + Phosphate [cytosol] | several | - | k141_20_32 or k141_2_17 or k141_40_11 or k141_60_100 or k141_60_99 or (k141_3_94 and k141_53_19) | -
Arbutin transport via PEPPyr PTS | Arbutin [extracellular space] + Phosphoenolpyruvate [cytosol] => Arbutin 6-phosphate [cytosol] + Pyruvate [cytosol] | several | - | (k141_27_145 and k141_27_146) or (k141_27_146 and k141_49_15) or (k141_27_145 and k141_27_146 and k141_49_63) | -
L-arabinose transport via ABC system | L-Arabinose [extracellular space] + ATP [cytosol] + H2O [cytosol] => ADP [cytosol] + L-Arabinose [cytosol] + H+ [cytosol] + Phosphate [cytosol] | several | 3.6.3.17 | k141_42_29 and k141_9_49 | -
L-arabinose transport via proton symport | L-Arabinose [extracellular space] + H+ [extracellular space] => L-Arabinose [cytosol] + H+ [cytosol] | several | - | k141_47_26 or k141_9_49 | -
Arginineornithine antiporter | L-Arginine [extracellular space] + L Ornithine [cytosol] <=> L-Arginine [cytosol] + L Ornithine [extracellular space] | several | - | k141_49_12 | -
L-ascorbate transport via PEP:Pyr PTS | L-Ascorbate [extracellular space] + Phosphoenolpyruvate [cytosol] => L-ascorbate-6-phosphate [cytosol] + Pyruvate [cytosol] | several | - | k141_27_145 and k141_27_146 | -
L-aspartate transport via ABC system | L-Aspartate [extracellular space] + ATP [cytosol] + H2O [cytosol] => ADP [cytosol] + L-Aspartate [cytosol] + H+ [cytosol] + Phosphate [cytosol] | several | 3.6.3.21 | k141_20_32 or k141_2_17 or k141_40_11 or k141_60_100 or k141_60_99 or (k141_20_31 and k141_2_16) or (k141_14_10 and k141_14_7 and k141_14_9) | -
L aspartate reversible transport via proton symport | L-Aspartate [extracellular space] + H+ [extracellular space] => L-Aspartate [cytosol] + H+ [cytosol] | several | - | k141_42_128 | -
Beta Alanine transport in via proton symport | Beta-Alanine [extracellular space] + H+ [extracellular space] => Beta-Alanine [cytosol] + H+ [cytosol] | several | - | k141_49_27 | -
Biotin ABC transporter | ATP [cytosol] + Biotin [extracellular space] + H2O [cytosol] => ADP [cytosol] + Biotin [cytosol] + H+ [cytosol] + Phosphate [cytosol] | several | - | k141_2_37 and k141_52_48 and k141_52_49 and k141_52_50 | -
Calcium efflux  via ABC system | ATP [cytosol] + Calcium [cytosol] + H2O [cytosol] => ADP [cytosol] + Calcium [extracellular space] + H+ [cytosol] + Phosphate [cytosol] | several | 3.6.3.8 | k141_36_45 or k141_36_64 or k141_55_101 | -
Cadmium transport out via ABC system | ATP [cytosol] + Cadmium [cytosol] + H2O [cytosol] => ADP [cytosol] + Cadmium [extracellular space] + H+ [cytosol] + Phosphate [cytosol] | several | 3.6.3.3, 3.6.3.46 | k141_24_137 or k141_24_142 or k141_29_29 | -
Cellobiose transport via ATP transporter | ATP [cytosol] + Cellobiose [extracellular space] + H2O [cytosol] => ADP [cytosol] + Cellobiose [cytosol] + H+ [cytosol] + Phosphate [cytosol] | several | - | k141_27_94 or k141_52_30 | -
Methanethiol diffusion | Methanethiol [extracellular space] <=> Methanethiol [cytosol] | several | - | - | -
L-cysteine transport via ABC system | ATP [cytosol] + L-Cysteine [extracellular space] + H2O [cytosol] => ADP [cytosol] + L-Cysteine [cytosol] + H+ [cytosol] + Phosphate [cytosol] | several | 3.6.3.21 | k141_20_32 or k141_2_17 or k141_40_11 or k141_60_100 or k141_60_99 or (k141_20_32 and k141_2_17 and k141_60_101) | -
Cytidine transport in via proton symport | Cytidine [extracellular space] + H+ [extracellular space] => Cytidine [cytosol] + H+ [cytosol] | several | - | k141_14_148 | -
Major Facilitator(MFS) TCDB:2.A.1.14.6 | Chloride [extracellular space] <=> Chloride [cytosol] | several | - | k141_9_71 | -
D-alanine transport via proton symport | D-Alanine [extracellular space] + H+ [extracellular space] => D-Alanine [cytosol] + H+ [cytosol] | several | - | k141_2_18 or k141_60_41 | -
Dodecanoate transport via proton symport | Dodecanoate (n-C12:0) [periplasm] + H+ [periplasm] => Dodecanoate (n-C12:0) [cytosol] + H+ [cytosol] | several | - | - | -
Dextrin transport in via proton symport | Dextrin [extracellular space] + H+ [extracellular space] => Dextrin [cytosol] + H+ [cytosol] | several | - | - | -
Dihydroxyacetone transport via facilitated diffusion | Dihydroxyacetone [extracellular space] <=> Dihydroxyacetone [cytosol] | several | - | k141_42_84 | -
Dipeptide transport via ABC system  ala asp | Ala L asp L [extracellular space] + ATP [cytosol] + H2O [cytosol] => ADP [cytosol] + Ala L asp L [cytosol] + H+ [cytosol] + Phosphate [cytosol] | several | - | k141_15_4 or (k141_60_107 and k141_60_109 and k141_60_110 and k141_60_111) | -
Dipeptide transport via ABC system  gly glu | ATP [cytosol] + Gly glu L [extracellular space] + H2O [cytosol] => ADP [cytosol] + Gly glu L [cytosol] + H+ [cytosol] + Phosphate [cytosol] | several | - | k141_15_4 or (k141_60_107 and k141_60_109 and k141_60_110 and k141_60_111) | -
Dipeptide transport via ABC system  met ala | ATP [cytosol] + H2O [cytosol] + Met L ala L C8H16N2O3S [extracellular space] => ADP [cytosol] + H+ [cytosol] + Met L ala L C8H16N2O3S [cytosol] + Phosphate [cytosol] | several | - | k141_15_4 or (k141_60_107 and k141_60_109 and k141_60_110 and k141_60_111) | -
Dipeptide transport via ABC system  gly asp | ATP [cytosol] + Gly asp L [extracellular space] + H2O [cytosol] => ADP [cytosol] + Gly asp L [cytosol] + H+ [cytosol] + Phosphate [cytosol] | several | - | k141_15_4 or (k141_60_107 and k141_60_109 and k141_60_110 and k141_60_111) | -
Dipeptide transport via ABC system  gly pro L | ATP [cytosol] + Gly pro L C7H12N2O3 [extracellular space] + H2O [cytosol] => ADP [cytosol] + Gly pro L C7H12N2O3 [cytosol] + H+ [cytosol] + Phosphate [cytosol] | several | - | k141_15_4 or (k141_60_107 and k141_60_109 and k141_60_110 and k141_60_111) | -
Dipeptide transport via ABC system  cgly | ATP [cytosol] + Cys Gly [extracellular space] + H2O [cytosol] => ADP [cytosol] + Cys Gly [cytosol] + H+ [cytosol] + Phosphate [cytosol] | several | - | k141_15_4 or (k141_60_107 and k141_60_109 and k141_60_110 and k141_60_111) | -
Dipeptide transport via ABC system  ala glu | Ala L glu L [extracellular space] + ATP [cytosol] + H2O [cytosol] => ADP [cytosol] + Ala L glu L [cytosol] + H+ [cytosol] + Phosphate [cytosol] | several | - | k141_15_4 or (k141_60_107 and k141_60_109 and k141_60_110 and k141_60_111) | -
Dipeptide transport via ABC system  gly asn | ATP [cytosol] + Gly asn L [extracellular space] + H2O [cytosol] => ADP [cytosol] + Gly asn L [cytosol] + H+ [cytosol] + Phosphate [cytosol] | several | - | k141_15_4 or (k141_60_107 and k141_60_109 and k141_60_110 and k141_60_111) | -
5-Deoxy-D-ribose transport by diffusion | 5'-deoxyribose [cytosol] => 5'-deoxyribose [extracellular space] | several | - | - | -
D-serine transport via proton symport | H+ [extracellular space] + D-Serine [extracellular space] => H+ [cytosol] + D-Serine [cytosol] | several | - | k141_2_18 or k141_60_41 | -
Iron (II) transport via ABC system | ATP [cytosol] + Fe2+ [extracellular space] + H2O [cytosol] => ADP [cytosol] + Fe2+ [cytosol] + H+ [cytosol] + Phosphate [cytosol] | several | - | k141_49_191 or k141_52_16 or k141_52_17 or k141_52_18 or k141_52_19 or (k141_49_191 and k141_49_192) or (k141_37_88 and k141_37_89 and k141_37_90) or (k141_37_88 and k141_37_89 and k141_52_16) or (k141_37_88 and k141_37_89 and k141_37_90 and k141_52_16) | -
Iron transport from ferric-dicitrate via ABC system | ATP [cytosol] + Fe(III)dicitrate [extracellular space] + H2O [cytosol] => ADP [cytosol] + 2 Citrate [cytosol] + Iron (Fe3+) [cytosol] + H+ [cytosol] + Phosphate [cytosol] | several | - | k141_37_88 and k141_37_89 | -
Citrate transport via acetate antiport | Acetate [extracellular space] + Citrate [cytosol] => Acetate [cytosol] + Citrate [extracellular space] | several | - | k141_3_115 | -
Iron  III  dicitrate transport via ABC system | ATP [cytosol] + 2 Citrate [extracellular space] + Iron (Fe3+) [extracellular space] + H2O [cytosol] => ADP [cytosol] + 2 Citrate [cytosol] + Iron (Fe3+) [cytosol] + H+ [cytosol] + Phosphate [cytosol] | several | - | k141_37_89 or k141_53_94 or (k141_37_88 and k141_37_89) | -
Iron (III) transport via ABC system | ATP [cytosol] + Iron (Fe3+) [extracellular space] + H2O [cytosol] => ADP [cytosol] + Iron (Fe3+) [cytosol] + H+ [cytosol] + Phosphate [cytosol] | several | 3.6.3.30 | k141_37_89 or k141_39_26 or k141_52_19 or k141_53_94 or k141_60_42 or (k141_27_94 and k141_52_18) or (k141_37_89 and k141_53_94) or (k141_37_89 and k141_60_42) or (k141_52_19 and k141_53_94) or (k141_52_19 and k141_60_42) or (k141_37_88 and k141_37_90 and k141_37_91) | -
Formate transport in via proton symport | Formate [extracellular space] + H+ [extracellular space] => Formate [cytosol] + H+ [cytosol] | several | - | k141_49_61 | -
D-fructose transport via PEP:Pyr PTS | D-Fructose [extracellular space] + Phosphoenolpyruvate [cytosol] => D-Fructose 1-phosphate [cytosol] + Pyruvate [cytosol] | several | - | k141_27_29 or k141_9_76 or (k141_36_37 and k141_49_207) or (k141_3_154 and k141_49_207) or (k141_27_145 and k141_27_146 and k141_27_29) or (k141_27_145 and k141_27_146 and k141_27_30) or (k141_27_145 and k141_27_146 and k141_27_31) or (k141_27_145 and k141_27_146 and k141_9_76) or (k141_27_28 and k141_60_142 and k141_60_143) or (k141_27_29 and k141_27_31 and k141_60_142) or (k141_49_84 and k141_60_142 and k141_60_143) or (k141_60_141 and k141_60_142 and k141_60_143) or (k141_27_145 and k141_27_146 and k141_27_29 and k141_27_30 and k141_27_31) | -
L-Fucose transport (transport mechanism unknown - evidence from biolog data) | L-Fucose [extracellular space] <=> L-Fucose [cytosol] | several | - | - | -
Fumarate reversible transport via symport | Fumarate [extracellular space] + H+ [extracellular space] => Fumarate [cytosol] + H+ [cytosol] | several | - | k141_9_29 | -
Galactitol transport via PEP:Pyr PTS | Galactitol [extracellular space] + Phosphoenolpyruvate [cytosol] => Galactitol 1-phosphate [cytosol] + Pyruvate [cytosol] | several | - | (k141_27_145 and k141_27_146) or (k141_53_34 and k141_53_35) or (k141_53_35 and k141_53_36) or (k141_27_145 and k141_27_146 and k141_53_35 and k141_53_36) | -
D-Galacturonate transport (transport mechanism unknown - evidence from biolog data) | D-Galacturonate [extracellular space] <=> D-Galacturonate [cytosol] | several | - | - | -
D-galacturonate transport via proton symport, reversible | D-Galacturonate [extracellular space] + H+ [extracellular space] => D-Galacturonate [cytosol] + H+ [cytosol] | several | - | k141_42_127 | -
D galactose transport in via proton symport | D-Galactose [extracellular space] + H+ [extracellular space] => D-Galactose [cytosol] + H+ [cytosol] | several | - | k141_60_33 | -
D-glucosamine transport via PEP:Pyr PTS | D-Glucosamine [extracellular space] + Phosphoenolpyruvate [cytosol] => D-Glucosamine 6-phosphate [cytosol] + Pyruvate [cytosol] | several | - | k141_2_28 or k141_49_63 or (k141_27_145 and k141_27_146) or (k141_27_145 and k141_27_146 and k141_52_86) | -
D gluconate transport via proton symport | D Gluconate [extracellular space] + H+ [extracellular space] => D Gluconate [cytosol] + H+ [cytosol] | several | - | - | -
D-glucuronate transport via proton symport, reversible | D-Glucuronate [extracellular space] + H+ [extracellular space] => D-Glucuronate [cytosol] + H+ [cytosol] | several | - | k141_42_127 or k141_49_67 | -
D-glucose transport via ABC system | ATP [cytosol] + D-Glucose [extracellular space] + H2O [cytosol] => ADP [cytosol] + D-Glucose [cytosol] + H+ [cytosol] + Phosphate [cytosol] | several | 3.6.3.17 | k141_60_130 or k141_60_58 or (k141_49_45 and k141_60_130 and k141_60_57) | -
D-glucose transport via PEP:Pyr PTS | D-Glucose [extracellular space] + Phosphoenolpyruvate [cytosol] => D-Glucose 6-phosphate [cytosol] + Pyruvate [cytosol] | several | - | k141_49_63 or (k141_27_145 and k141_27_146 and k141_27_29) or (k141_27_145 and k141_27_146 and k141_27_30) or (k141_27_145 and k141_27_146 and k141_27_31) or (k141_27_145 and k141_27_146 and k141_52_86) or (k141_27_145 and k141_27_146 and k141_52_86 and k141_60_62) | -
L-glutamine transport via ABC system | ATP [cytosol] + L-Glutamine [extracellular space] + H2O [cytosol] => ADP [cytosol] + L-Glutamine [cytosol] + H+ [cytosol] + Phosphate [cytosol] | several | 3.6.3.21 | k141_20_32 or k141_2_17 or k141_40_11 or k141_55_5 or k141_60_100 or k141_60_99 or (k141_20_31 and k141_40_10) or (k141_40_10 and k141_40_11) or (k141_14_10 and k141_14_7 and k141_14_8 and k141_14_9) | -
Glucan transport via ATP transporter | ATP [cytosol] + Beta-1,3/1,4-glucan (Barley, n=6, Glc beta1->3,4 Glc) [extracellular space] + H2O [cytosol] => ADP [cytosol] + Beta-1,3/1,4-glucan (Barley, n=6, Glc beta1->3,4 Glc) [cytosol] + H+ [cytosol] + Phosphate [cytosol] | several | - | - | -
Glucan transport via ATP transporter | ATP [cytosol] + Beta-1,3/1,4-glucan (Barley, n=4, Glc beta1->3,4 Glc) [extracellular space] + H2O [cytosol] => ADP [cytosol] + Beta-1,3/1,4-glucan (Barley, n=4, Glc beta1->3,4 Glc) [cytosol] + H+ [cytosol] + Phosphate [cytosol] | several | - | - | -
L-glutamate transport via ABC system | ATP [cytosol] + L-Glutamate [extracellular space] + H2O [cytosol] => ADP [cytosol] + L-Glutamate [cytosol] + H+ [cytosol] + Phosphate [cytosol] | several | 3.6.3.21 | k141_20_32 or k141_2_17 or k141_40_11 or k141_60_100 or k141_60_99 or (k141_20_31 and k141_20_32) or (k141_20_31 and k141_2_16) or (k141_14_10 and k141_14_7 and k141_14_9) | -
L glutamate transport via proton symport  reversible | L-Glutamate [extracellular space] + H+ [extracellular space] => L-Glutamate [cytosol] + H+ [cytosol] | several | - | k141_42_128 | -
Na+/glutamate symport | L-Glutamate [extracellular space] + Sodium [extracellular space] => L-Glutamate [cytosol] + Sodium [cytosol] | several | - | k141_24_29 or k141_42_128 or k141_9_29 | -
Glycine betaine transport via ABC system | ATP [cytosol] + Glycine betaine [extracellular space] + H2O [cytosol] => ADP [cytosol] + Glycine betaine [cytosol] + H+ [cytosol] + Phosphate [cytosol] | several | - | k141_36_158 or (k141_36_157 and k141_36_158) or (k141_49_187 and k141_49_188) or (k141_36_157 and k141_36_158 and k141_49_188) | -
Sn-Glycerol 3-phosphate transport via ABC system | ATP [cytosol] + Glycerol 3-phosphate [extracellular space] + H2O [cytosol] => ADP [cytosol] + Glycerol 3-phosphate [cytosol] + H+ [cytosol] + Phosphate [cytosol] | several | 3.6.3.20 | (k141_60_130 and k141_60_58) or (k141_49_43 and k141_49_45 and k141_60_57) | -
Gly-Cys ABC transporters | ATP [cytosol] + Gly-Cys [extracellular space] + H2O [cytosol] => ADP [cytosol] + Gly-Cys [cytosol] + Phosphate [cytosol] | several | - | k141_15_4 | -
Dipeptide transport via ABC system gly-gln | ATP [cytosol] + Gly-Gln [extracellular space] + H2O [cytosol] => ADP [cytosol] + Gly-Gln [cytosol] + H+ [cytosol] + Phosphate [cytosol] | several | - | k141_15_4 | -
Tripeptide transport | ATP [cytosol] + Glycine-glycine-glutamine tripeptide [extracellular space] + H2O [cytosol] => ADP [cytosol] + Glycine-glycine-glutamine tripeptide [cytosol] + H+ [cytosol] + Phosphate [cytosol] | several | - | k141_15_4 | -
Gly-Leu ABC transporters | ATP [cytosol] + Gly-Leu [extracellular space] + H2O [cytosol] => ADP [cytosol] + Gly-Leu [cytosol] + Phosphate [cytosol] | several | - | k141_15_4 | -
Dipeptide transport via ABC system gly-met | ATP [cytosol] + Gly-Met [extracellular space] + H2O [cytosol] => ADP [cytosol] + Gly-Met [cytosol] + H+ [cytosol] + Phosphate [cytosol] | several | - | k141_15_4 | -
Gly-Phe ABC transporters | ATP [cytosol] + Gly-Phe [extracellular space] + H2O [cytosol] => ADP [cytosol] + Gly-Phe [cytosol] + Phosphate [cytosol] | several | - | k141_15_4 | -
Gly-Try ABC transporters | ATP [cytosol] + Gly-Tyr [extracellular space] + H2O [cytosol] => ADP [cytosol] + Gly-Tyr [cytosol] + Phosphate [cytosol] | several | - | k141_15_4 | -
Glycine transport via ABC system | ATP [cytosol] + Glycine [periplasm] + H2O [cytosol] => ADP [cytosol] + Glycine [cytosol] + H+ [cytosol] + Phosphate [cytosol] | several | - | (k141_20_32 and k141_40_11) or (k141_3_94 and k141_64_16) | -
Glutathione transport | ATP [cytosol] + Reduced glutathione [extracellular space] + H2O [cytosol] => ADP [cytosol] + Reduced glutathione [cytosol] + H+ [cytosol] + Phosphate [cytosol] | several | - | k141_52_32 or k141_52_34 or (k141_20_31 and k141_20_32) or (k141_20_32 and k141_2_17) | -
H2s transport (diffusion) | Hydrogen sulfide [cytosol] <=> Hydrogen sulfide [extracellular space] | several | - | none (spontaneous) | -
L-histidine transport via ABC system | ATP [cytosol] + H2O [cytosol] + L-Histidine [extracellular space] => ADP [cytosol] + H+ [cytosol] + L-Histidine [cytosol] + Phosphate [cytosol] | several | 3.6.3.21 | k141_14_8 or k141_20_32 or k141_2_17 or k141_40_11 or k141_60_100 or k141_60_99 | -
Hydroquinone transport inout via proton symport | H+ [extracellular space] + Hydroquinone [extracellular space] <=> H+ [cytosol] + Hydroquinone [cytosol] | several | - | - | -
L-isoleucine transport via ABC system | ATP [cytosol] + H2O [cytosol] + L-Isoleucine [extracellular space] => ADP [cytosol] + H+ [cytosol] + L-Isoleucine [cytosol] + Phosphate [cytosol] | several | - | k141_20_32 or k141_2_17 or k141_40_11 or k141_60_100 or k141_60_99 or (k141_3_94 and k141_53_19) | -
L isoleucine reversible transport via proton symport | H+ [extracellular space] + L-Isoleucine [extracellular space] => H+ [cytosol] + L-Isoleucine [cytosol] | several | - | k141_2_19 or k141_37_32 | -
Myo-Inositol transport (transport mechanism unknown - evidence from biolog data) | Myo-Inositol [extracellular space] <=> Myo-Inositol [cytosol] | several | - | - | -
Inositol transport in via ABC transport | ATP [cytosol] + H2O [cytosol] + Myo-Inositol [extracellular space] => ADP [cytosol] + H+ [cytosol] + Myo-Inositol [cytosol] + Phosphate [cytosol] | several | - | k141_14_177 and k141_60_130 | -
Inosine transport in via proton symport | H+ [extracellular space] + Inosine [extracellular space] => H+ [cytosol] + Inosine [cytosol] | several | - | k141_14_148 | -
Lactose transport via ABC system (import) | ATP [cytosol] + H2O [cytosol] + Lactose [extracellular space] => ADP [cytosol] + H+ [cytosol] + Lactose [cytosol] + Phosphate [cytosol] | several | - | k141_60_58 or (k141_37_20 and k141_60_57) or (k141_52_31 and k141_52_34) | -
L-leucine transport via ABC system | ATP [cytosol] + H2O [cytosol] + L-Leucine [extracellular space] => ADP [cytosol] + H+ [cytosol] + L-Leucine [cytosol] + Phosphate [cytosol] | several | - | k141_20_32 or k141_2_17 or k141_40_11 or k141_60_100 or k141_60_99 or (k141_3_94 and k141_53_19) | -
L-leucine transport in via sodium symport | L-Leucine [periplasm] + Sodium [periplasm] <=> L-Leucine [cytosol] + Sodium [cytosol] | several | - | k141_2_19 | -
L leucine reversible transport via proton symport | H+ [extracellular space] + L-Leucine [extracellular space] => H+ [cytosol] + L-Leucine [cytosol] | several | - | k141_2_19 or k141_37_32 or k141_60_63 | -